AGORA2 Enterococcus faecalis E1: Tyrosine metabolism
Organism: Enterococcus faecalis E1
5 reactions and 6 genes.

- L-dopa + H+ => CO2 + Dopamine in the cytosol. 3-Hydroxy-L-Tyrosine Carboxy-Lyase (EC 4.1.1.28), encoded by 1158673.3.562.peg.
- NAD+ + Prephenate => 3-(4-hydroxyphenyl)pyruvate + CO2 + NADH in the cytosol. prephenate dehydrogenase (EC 1.3.1.12), encoded by 1158673.3.1448_15.peg.
- 2-Oxoglutarate + L-tyrosine <=> 3-(4-hydroxyphenyl)pyruvate + L-glutamate in the cytosol. Tyrosine Transaminase (EC 2.6.1.1, 2.6.1.5, 2.6.1.57, 2.6.1.9), encoded by 1158673.3.152_21.peg or 1158673.3.2001_21.peg or 1158673.3.812_21.peg.
- NADP+ + Prephenate => 3-(4-hydroxyphenyl)pyruvate + CO2 + NADPH in the cytosol. PrephenateNADP+ oxidoreductase(decarboxylating) (EC 1.3.1.13), encoded by UO5_RS11580.
- H+ + L-tyrosine => CO2 + Tyramine in the cytosol. L-Tyrosine Carboxy-Lyase (EC 4.1.1.25, 4.1.1.28), encoded by 1158673.3.562.peg.

Genes: 1158673.3.562.peg, 1158673.3.1448_15.peg, UO5_RS11580, 1158673.3.152_21.peg, 1158673.3.2001_21.peg, 1158673.3.812_21.peg